One subsystem of Ustilago Maydis Genome-Scale Metabolic Model (iAMB-RWTH-Aachen/Ustilago_maydis-GEM), a genome-scale metabolic model of Mycosarcoma maydis: 4 reactions and 3 genes.

reaction | equation | compartment | EC | gene rule | PMID
RXN-12518 | a cis-5-enoyl-CoA + oxygen -> a trans2,cis-5-dienoyl-CoA + hydrogen peroxide | cytoplasm | 1.3.3.6 | (um02028) or (um04324) or (um02208) | -
RXN-12519 | a trans2,cis-5-dienoyl-CoA -> a trans3,cis-5-dienoyl-CoA | cytoplasm | 5.3.3.8 | - | -
RXN-12520 | a trans3,cis-5-dienoyl-CoA -> a trans-2,trans-4-dienoyl-CoA | cytoplasm | 5.3.3.- | - | -
RXN-7836 | a trans-3-enoyl-CoA -> a trans-2-enoyl-CoA | cytoplasm | 5.3.3.8 | - | -

Subsystem: fatty acid beta-oxidation V (unsaturated, odd number, di-isomerase-dependent)